Steroid biosynthesis in an organism or community that the file does not name
Subsystem of CLasFL17_M13 (cristalzucsd/Liberibacter), a genome-scale metabolic model of an organism or community that the file does not name. It holds 10 reactions and 4 genes.

1. 1-deoxy-D-xylulose 5-phosphate synthase, EC 2.2.1.7
   H+ + Pyruvate + Glyceraldehyde 3-phosphate -> CO2 + 1-deoxy-D-xylulose 5-phosphate  (unknownCompartment1)
   Genes: VBICanLib130745_0571

2. 1-deoxy-D-xylulose reductoisomerase, EC 1.1.1.267
   Nicotinamide adenine dinucleotide phosphate - reduced + H+ + 1-deoxy-D-xylulose 5-phosphate -> Nicotinamide adenine dinucleotide phosphate + 2-C-methyl-D-erythritol 4-phosphate  (unknownCompartment1)

3. 2-C-methyl-D-erythritol 4-phosphate cytidylyltransferase, EC 2.7.7.60
   H+ + CTP + 2-C-methyl-D-erythritol 4-phosphate -> Diphosphate + 4-(cytidine 5'-diphospho)-2-C-methyl-D-erythritol  (unknownCompartment1)

4. 4-(cytidine 5'-diphospho)-2-C-methyl-D-erythritol kinase, EC 2.7.1.148
   ATP + 4-(cytidine 5'-diphospho)-2-C-methyl-D-erythritol -> H+ + ADP + 2-phospho-4-(cytidine 5'-diphospho)-2-C-methyl-D-erythritol  (unknownCompartment1)

5. 2-C-methyl-D-erythritol 2,4-cyclodiphosphate synthase, EC 4.6.1.12
   2-phospho-4-(cytidine 5'-diphospho)-2-C-methyl-D-erythritol -> CMP + 2-C-methyl-D-erythritol 2,4-cyclodiphosphate  (unknownCompartment1)

6. 2C-methyl-D-erythritol 2,4 cyclodiphosphate dehydratase
   H+ + 2-C-methyl-D-erythritol 2,4-cyclodiphosphate -> H2O + 1-hydroxy-2-methyl-2-(E)-butenyl 4-diphosphate  (unknownCompartment1)

7. 1-hydroxy-2-methyl-2-(E)-butenyl 4-diphosphate reductase (ipdp), EC 1.17.1.2
   H+ + Nicotinamide adenine dinucleotide - reduced + 1-hydroxy-2-methyl-2-(E)-butenyl 4-diphosphate -> H2O + Nicotinamide adenine dinucleotide + Isopentenyl diphosphate  (unknownCompartment1)
   Genes: VBICanLib130745_0979

8. Dimethylallyltranstransferase, EC 2.5.1.1
   Isopentenyl diphosphate + Dimethylallyl diphosphate -> Diphosphate + Geranyl diphosphate  (unknownCompartment1)
   Genes: VBICanLib130745_1062 or VBICanLib130745_0490

9. Geranyltranstransferase, EC 2.5.1.10
   Isopentenyl diphosphate + Geranyl diphosphate -> Diphosphate + Farnesyl diphosphate  (unknownCompartment1)
   Genes: VBICanLib130745_1062 or VBICanLib130745_0490

10. Isopentenyl-diphosphate D-isomerase, EC 5.3.3.2
   Isopentenyl diphosphate <-> Dimethylallyl diphosphate  (unknownCompartment1)

Genes: VBICanLib130745_1062, VBICanLib130745_0490, VBICanLib130745_0571, VBICanLib130745_0979